Cardiolipin Biosynthesis CL(10:0/18:0/19:0/20:0) (SMP0600485)

Organism: Rattus norvegicus
Category: Metabolite Pathway / Metabolic
Propagated by homology from SMP0178624

Summary
Cardiolipin (CL) is an important component of the inner mitochondrial membrane where it constitutes about 20% of the total lipid composition. It is essential for the optimal function of numerous enzymes that are involved in mitochondrial energy metabolism (Wikipedia). Cardiolipin biosynthesis occurs mainly in the mitochondria, but there also exists an alternative synthesis route for CDP-diacylglycerol that takes place in the endoplasmic reticulum. This second route may supplement this pathway. All membrane-localized enzymes are coloured dark green in the image. First, dihydroxyacetone phosphate (or glycerone phosphate) from glycolysis is used by the cytosolic enzyme glycerol-3-phosphate dehydrogenase [NAD(+)] to synthesize sn-glycerol 3-phosphate. Second, the mitochondrial outer membrane enzyme glycerol-3-phosphate acyltransferase esterifies an acyl-group to the sn-1 position of sn-glycerol 3-phosphate to form 1-acyl-sn-glycerol 3-phosphate (lysophosphatidic acid or LPA). Third, the enzyme 1-acyl-sn-glycerol-3-phosphate acyltransferase converts LPA into phosphatidic acid (PA or 1,2-diacyl-sn-glycerol 3-phosphate) by esterifying an acyl-group to the sn-2 position of the glycerol backbone. PA is then transferred to the inner mitochondrial membrane to continue cardiolipin synthesis. Fourth, magnesium-dependent phosphatidate cytidylyltransferase catalyzes the conversion of PA into CDP-diacylglycerol. Fifth, CDP-diacylglycerol--glycerol-3-phosphate 3-phosphatidyltransferase synthesizes phosphatidylglycerophosphate (PGP). Sixth, phosphatidylglycerophosphatase and protein-tyrosine phosphatase dephosphorylates PGP to form phosphatidylglycerol (PG). Last, cardiolipin synthase catalyzes the synthesis of cardiolipin by transferring a phosphatidyl group from a second CDP-diacylglycerol to PG. It requires a divalent metal cation cofactor.

References
PMID 15057822, PMID 22673903, PMID 15489334, PMID 15632090